Methionine metabolism in Chlamydomonas reinhardtii
Subsystem of iCre1355_auto (pramotec/GSMN_chlamy), a genome-scale metabolic model of Chlamydomonas reinhardtii. It holds 28 reactions and 25 genes.

- S-Adenosyl-L-homocysteine + H2O <-> Adenosine + L-Homocysteine in the cytosol. adenosylhomocysteinase, encoded by Cre03.g204250.t1.2.
- S-Adenosyl-L-homocysteine + H2O <-> Adenosine + L-Homocysteine in the mitochondria. adenosylhomocysteinase, mitochondria (EC 3.3.1.1), encoded by Cre03.g204250.t1.2.
- 5-Methyltetrahydropteroyltri-L-glutamate + L-Homocysteine + H+ -> Tetrahydropteroyltri-L-glutamate + L-Methionine in the mitochondria. 5-methyltetrahydropteroyltriglutamate---homocysteine S-methyltransferase (EC 2.1.1.14), encoded by Cre03.g180750.t1.2.
- ATP + L-Methionine + H2O -> Phosphate + Diphosphate + S-Adenosyl-L-methionine + H+ in the mitochondria. methionine adenosyltransferase, mitochondria (EC 2.5.1.6), encoded by Cre06.g250200.t1.2.
- O-Acetyl-L-homoserine + Thiosulfate + Reduced thioredoxin -> L-Homocysteine + HSO3- + Oxidized thioredoxin + Acetate + H+ in the chloroplast. O-acetyl-L-homoserine acetate-lyase (EC 2.5.1.49), encoded by Cre03.g144627.t1.1 and (Cre10.g446100.t1.2 or Cre05.g243050.t1.2 or Cre01.g066552.t1.1).
- O-Acetyl-L-homoserine + Hydrogen sulfide -> L-Homocysteine + Acetate in the chloroplast. O-acetyl-L-homoserine:hydrogen sulfide S-(3-amino-3-carboxypropyl)transferase (EC 2.5.1.49), encoded by Cre03.g144627.t1.1.
- O-Acetyl-L-homoserine + L-Cysteine -> L-Cystathionine + Acetate + H+ in the chloroplast. O-Acetyl-L-homoserine succinate-lyase (EC 2.5.1.48), encoded by Cre03.g144627.t1.1.
- L-Cystathionine + H2O -> L-Homocysteine + Ammonium + Pyruvate in the chloroplast. cystathionine beta-lyase (EC 4.4.1.8), encoded by Cre16.g669550.t1.2.
- O-Phospho-L-homoserine + L-Cysteine -> L-Cystathionine + Phosphate in the chloroplast. cystathione synthase (EC 4.2.1.22), encoded by Cre03.g144627.t1.1.
- S-Adenosyl-L-methionine + DNA cytosine -> S-Adenosyl-L-homocysteine + DNA 5-methylcytosine + H+ in the nucleus. DNA (cytosine-5-)-methyltransferase (EC 2.1.1.37), encoded by Cre10.g461750.t1.1 or Cre12.g484600.t1.2.
- S-Adenosylmethioninamine + Putrescine -> 5-Methylthioadenosine + Spermidine + H+ in the mitochondria. S-adenosylmethioninamine:putrescine 3-aminopropyltransferase, mitochondria (EC 2.5.1.16), encoded by Cre12.g558450.t1.2.
- 5-Methylthio-5-deoxy-D-ribulose 1-phosphate <-> 2,3-diketo-5-methylthio-1-phosphopentane + H2O in the cytosol. S-Methyl-5-thio-D-ribulose-1-phosphate hydro-lyase, no gene assigned.
- 2,3-diketo-5-methylthio-1-phosphopentane -> 2-Hydroxy-3-keto-5-methylthiopentenyl-1-phosphate + H+ in the cytosol. acireductone synthase (EC 3.1.3.77, 5.3.2.5), encoded by Cre01.g016528.t1.1.
- 2-Hydroxy-3-keto-5-methylthiopentenyl-1-phosphate + H2O -> 1,2-Dihydroxy-5-(methylthio)pent-1-en-3-one + Phosphate in the cytosol. acireductone synthase, phosphate forming, encoded by Cre01.g016528.t1.1.
- 1,2-Dihydroxy-5-(methylthio)pent-1-en-3-one + O2 -> 2-Keto-4-methylthiobutyric acid + Formate + H+ in the cytosol. acireductone dioxygenase (EC 1.13.11.54), encoded by Cre12.g542850.t1.2.
- 2-Keto-4-methylthiobutyric acid + L-Glutamate -> L-Methionine + 2-Oxoglutarate in the cytosol. methionine-oxoglutarate transaminase, no gene assigned.
- ATP + L-Methionine + H2O -> Phosphate + Diphosphate + S-Adenosyl-L-methionine in the cytosol. methionine adenosyltransferase, encoded by Cre06.g250200.t1.2.
- S-Adenosyl-L-methionine -> 1-Aminocyclopropane-1-carboxylate + 5-Methylthioadenosine + H+ in the cytosol. 1-aminocyclopropane-1-carboxylate synthase (EC 4.4.1.14), encoded by Cre06.g306400.t1.2.
- 5-Methylthioadenosine + Phosphate -> Adenine + 5-Methylthio-5-deoxy-D-ribose 1-phosphate in the cytosol. S-methyl-5'-thioadenosine phosphorylase, encoded by Cre08.g363300.t1.2.
- 5-Methylthio-5-deoxy-D-ribose 1-phosphate -> 5-Methylthio-5-deoxy-D-ribulose 1-phosphate in the cytosol. S-methyl-5-thioribose-1-phosphate isomerase, encoded by Cre16.g687518.t1.1 or Cre16.g673550.t1.1.
- 5-Methylthioadenosine + H2O -> Adenine + 5-Methylthio-D-ribose in the cytosol. methylthioadenosine nucleosidase - adenosylhomocysteine nucleosidase (EC 3.2.2.16, 3.2.2.9), encoded by Cre03.g162550.t1.1.
- ATP + 5-Methylthio-D-ribose -> ADP + 5-Methylthio-5-deoxy-D-ribose 1-phosphate + H+ in the cytosol. S-methyl-5-thioribose kinase, encoded by Cre16.g673550.t1.1.
- S-Adenosyl-L-methionine + H+ -> S-Adenosylmethioninamine + CO2 in the cytosol. S-adenosyl-L-methionine carboxy-lyase, encoded by Cre03.g205900.t1.2.
- S-Adenosylmethioninamine + Putrescine -> 5-Methylthioadenosine + Spermidine + H+ in the cytosol. S-adenosylmethioninamine:putrescine 3-aminopropyltransferase, encoded by Cre12.g558450.t1.2.
- ATP + L-Methionine + tRNA(Met) -> AMP + Diphosphate + L-Methionyl-tRNA (Met) + H+ in the cytosol. methionine---tRNA ligase, encoded by Cre12.g487100.t1.2 or Cre02.g087950.t1.2.
- L-Methionyl-tRNA (Met) + 10-Formyltetrahydrofolate -> 5,6,7,8-Tetrahydrofolate + N-Formylmethionyl-tRNA + H+ in the cytosol. methionyl-tRNA formyltransferase, encoded by Cre12.g560550.t1.1 or Cre09.g392729.t1.1.
- L-Methionyl-tRNA (Met) + H2O -> L-Methionine + tRNA(Met) in the cytosol. Methionine-tRNA aminoacylhydrolase, encoded by Cre17.g747297.t1.1 or Cre02.g076600.t1.2.
- 1,2-Dihydroxy-5-(methylthio)pent-1-en-3-one + O2 -> 3-(Methylthio)propionic acid + Formate + Carbon monoxide + H+ in the cytosol. acireductone dioxygenase, CO forming, encoded by Cre12.g542850.t1.2.